Purine catabolism in Streptococcus sobrinus TCI 16
Subsystem of AGORA2 Streptococcus sobrinus TCI 16, a genome-scale metabolic model of Streptococcus sobrinus TCI 16, version 2.01. It holds 9 reactions and 11 genes.

- 5-amino-1-(5-phospho-D-ribosyl)imidazole-4-carboxylate + proton → 5-amino-1-(5-phospho-D-ribosyl)imidazole + Carbon dioxide in the cytosol. 5aizc decarboxylase (EC 4.1.1.21), encoded by (IYY_RS0109195 and IYY_RS0109200) or IYY_RS0109195 or IYY_RS0109200.
- Adenosine + Water + proton → Inosine + Ammonium in the cytosol. Adenosine Deaminase (EC 3.5.4.4), encoded by IYY_RS0101660.
- Inosine + hydrogenphosphate ⇌ Hypoxanthine + alpha-D-Ribose 1-phosphate in the cytosol. Purine-Nucleoside Phosphorylase (Inosine) (EC 2.4.2.1, 2.4.2.15), encoded by IYY_RS0110045 or IYY_RS0110265 or IYY_RS01000000112335 or IYY_RS0106720.
- Deoxyinosine + hydrogenphosphate ⇌ 2-Deoxy-D-ribose 1-phosphate + Hypoxanthine in the cytosol. Purine-Nucleoside Phosphorylase (Deoxyinosine) (EC 2.4.2.1, 2.4.2.4), encoded by IYY_RS01000000112335 or IYY_RS0106720 or IYY_RS0110045 or IYY_RS0110265.
- 2-deoxyadenosine + hydrogenphosphate ⇌ 2-Deoxy-D-ribose 1-phosphate + Adenine in the cytosol. Purine-Nucleoside Phosphorylase (Deoxyadenosine) (EC 2.4.2.1), encoded by IYY_RS0106720 or IYY_RS01000000112335 or IYY_RS0110265 or IYY_RS0110045.
- Deoxyguanosine + hydrogenphosphate ⇌ 2-Deoxy-D-ribose 1-phosphate + Guanine in the cytosol. Purine-Nucleoside Phosphorylase (Deoxyguanosine) (EC 2.4.2.1, 2.4.2.4), encoded by IYY_RS0110045 or IYY_RS0110265 or IYY_RS01000000112335 or IYY_RS0106720.
- Guanosine + hydrogenphosphate ⇌ Guanine + alpha-D-Ribose 1-phosphate in the cytosol. Purine-Nucleoside Phosphorylase (Guanosine) (EC 2.4.2.1, 2.4.2.15), encoded by IYY_RS0110265 or IYY_RS0110045 or IYY_RS0106720 or IYY_RS01000000112335.
- Water + IMP → Inosine + hydrogenphosphate in the cytosol. 5-Nucleotidase (IMP) (EC 3.1.3.5, 3.1.3.99), encoded by IYY_RS0101110 or IYY_RS0101565.
- 5-Phospho-alpha-D-ribose 1-diphosphate + Xanthine → Diphosphate + Xanthosine 5-phosphate in the cytosol. xanthine phosphoribosyltransferase (EC 2.4.2.22, 2.4.2.8), encoded by IYY_RS0109225 or IYY_RS0106845.

Genes: IYY_RS0109195, IYY_RS0109200, IYY_RS0101660, IYY_RS0101110, IYY_RS0101565, IYY_RS0106720, IYY_RS01000000112335, IYY_RS0110265, IYY_RS0110045, IYY_RS0109225, IYY_RS0106845